Reactions with no subsystem in Chlamydomonas reinhardtii (part 14 of 32)
Subsystem of pso_input (HerbertYao/algal-pcFBA), a genome-scale metabolic model of Chlamydomonas reinhardtii. It holds 10918 reactions and 379 genes.

reaction | equation | compartment | EC | gene rule | PMID
enzymeForm_PLDAGAT1801819Z1602_cplx_x(425) | 0.713005 cplx_x(425) → enzyme_PLDAGAT1801819Z1602 | several | - | - | -
enzymeForm_PLDAGAT1801819Z1602_rev_cplx_x(425) | 0.713005 cplx_x(425) → enzyme_PLDAGAT1801819Z1602_rev | several | - | - | -
enzymeForm_PLDAGAT1801819Z18111Z1_cplx_x(425) | 0.713005 cplx_x(425) → enzyme_PLDAGAT1801819Z18111Z1 | several | - | - | -
enzymeForm_PLDAGAT1801819Z18111Z1_rev_cplx_x(425) | 0.713005 cplx_x(425) → enzyme_PLDAGAT1801819Z18111Z1_rev | several | - | - | -
enzymeForm_PLDAGAT1801819Z18111Z2_cplx_x(425) | 0.713005 cplx_x(425) → enzyme_PLDAGAT1801819Z18111Z2 | several | - | - | -
enzymeForm_PLDAGAT1801819Z18111Z2_rev_cplx_x(425) | 0.713005 cplx_x(425) → enzyme_PLDAGAT1801819Z18111Z2_rev | several | - | - | -
enzymeForm_PLDAGAT1801819Z18111Z3_cplx_x(425) | 0.713005 cplx_x(425) → enzyme_PLDAGAT1801819Z18111Z3 | several | - | - | -
enzymeForm_PLDAGAT1801819Z18111Z3_rev_cplx_x(425) | 0.713005 cplx_x(425) → enzyme_PLDAGAT1801819Z18111Z3_rev | several | - | - | -
enzymeForm_PLDAGAT1801819Z1819Z1_cplx_x(425) | 0.713005 cplx_x(425) → enzyme_PLDAGAT1801819Z1819Z1 | several | - | - | -
enzymeForm_PLDAGAT1801819Z1819Z1_rev_cplx_x(425) | 0.713005 cplx_x(425) → enzyme_PLDAGAT1801819Z1819Z1_rev | several | - | - | -
enzymeForm_PLDAGAT1801819Z1819Z2_cplx_x(425) | 0.713005 cplx_x(425) → enzyme_PLDAGAT1801819Z1819Z2 | several | - | - | -
enzymeForm_PLDAGAT1801819Z1819Z2_rev_cplx_x(425) | 0.713005 cplx_x(425) → enzyme_PLDAGAT1801819Z1819Z2_rev | several | - | - | -
cplxForm_x(438) | protein_Cre17.g707300.t1.2 → cplx_x(438) | several | - | - | -
enzymeForm_1AGPEAT1801819Z_cplx_x(438) | 1.39473 cplx_x(438) → enzyme_1AGPEAT1801819Z | several | - | - | -
enzymeForm_1AGPEAT1801819Z_rev_cplx_x(438) | 1.39473 cplx_x(438) → enzyme_1AGPEAT1801819Z_rev | several | - | - | -
enzymeForm_1AGPEAT1801829Z12Z_cplx_x(438) | 1.39473 cplx_x(438) → enzyme_1AGPEAT1801829Z12Z | several | - | - | -
enzymeForm_1AGPEAT1801829Z12Z_rev_cplx_x(438) | 1.39473 cplx_x(438) → enzyme_1AGPEAT1801829Z12Z_rev | several | - | - | -
enzymeForm_1AGPEAT1801835Z9Z12Z_cplx_x(438) | 1.39473 cplx_x(438) → enzyme_1AGPEAT1801835Z9Z12Z | several | - | - | -
enzymeForm_1AGPEAT1801835Z9Z12Z_rev_cplx_x(438) | 1.39473 cplx_x(438) → enzyme_1AGPEAT1801835Z9Z12Z_rev | several | - | - | -
enzymeForm_1AGPEAT1801845Z9Z12Z15Z_cplx_x(438) | 1.39473 cplx_x(438) → enzyme_1AGPEAT1801845Z9Z12Z15Z | several | - | - | -
enzymeForm_1AGPEAT1801845Z9Z12Z15Z_rev_cplx_x(438) | 1.39473 cplx_x(438) → enzyme_1AGPEAT1801845Z9Z12Z15Z_rev | several | - | - | -
enzymeForm_1AGPEAT18111Z1819Z_cplx_x(438) | 1.39473 cplx_x(438) → enzyme_1AGPEAT18111Z1819Z | several | - | - | -
enzymeForm_1AGPEAT18111Z1819Z_rev_cplx_x(438) | 1.39473 cplx_x(438) → enzyme_1AGPEAT18111Z1819Z_rev | several | - | - | -
enzymeForm_1AGPEAT18111Z1829Z12Z_cplx_x(438) | 1.39473 cplx_x(438) → enzyme_1AGPEAT18111Z1829Z12Z | several | - | - | -
enzymeForm_1AGPEAT18111Z1829Z12Z_rev_cplx_x(438) | 1.39473 cplx_x(438) → enzyme_1AGPEAT18111Z1829Z12Z_rev | several | - | - | -
enzymeForm_1AGPEAT18111Z1835Z9Z12Z_cplx_x(438) | 1.39473 cplx_x(438) → enzyme_1AGPEAT18111Z1835Z9Z12Z | several | - | - | -
enzymeForm_1AGPEAT18111Z1835Z9Z12Z_rev_cplx_x(438) | 1.39473 cplx_x(438) → enzyme_1AGPEAT18111Z1835Z9Z12Z_rev | several | - | - | -
enzymeForm_1AGPEAT18111Z1845Z9Z12Z15Z_cplx_x(438) | 1.39473 cplx_x(438) → enzyme_1AGPEAT18111Z1845Z9Z12Z15Z | several | - | - | -
enzymeForm_1AGPEAT18111Z1845Z9Z12Z15Z_rev_cplx_x(438) | 1.39473 cplx_x(438) → enzyme_1AGPEAT18111Z1845Z9Z12Z15Z_rev | several | - | - | -
enzymeForm_1AGPEAT1819Z1819Z_cplx_x(438) | 1.39473 cplx_x(438) → enzyme_1AGPEAT1819Z1819Z | several | - | - | -
enzymeForm_1AGPEAT1819Z1819Z_rev_cplx_x(438) | 1.39473 cplx_x(438) → enzyme_1AGPEAT1819Z1819Z_rev | several | - | - | -
enzymeForm_1AGPEAT1819Z1829Z12Z_cplx_x(438) | 1.39473 cplx_x(438) → enzyme_1AGPEAT1819Z1829Z12Z | several | - | - | -
enzymeForm_1AGPEAT1819Z1829Z12Z_rev_cplx_x(438) | 1.39473 cplx_x(438) → enzyme_1AGPEAT1819Z1829Z12Z_rev | several | - | - | -
enzymeForm_1AGPEAT1819Z1835Z9Z12Z_cplx_x(438) | 1.39473 cplx_x(438) → enzyme_1AGPEAT1819Z1835Z9Z12Z | several | - | - | -
enzymeForm_1AGPEAT1819Z1835Z9Z12Z_rev_cplx_x(438) | 1.39473 cplx_x(438) → enzyme_1AGPEAT1819Z1835Z9Z12Z_rev | several | - | - | -
enzymeForm_1AGPEAT1819Z1845Z9Z12Z15Z_cplx_x(438) | 1.39473 cplx_x(438) → enzyme_1AGPEAT1819Z1845Z9Z12Z15Z | several | - | - | -
enzymeForm_1AGPEAT1819Z1845Z9Z12Z15Z_rev_cplx_x(438) | 1.39473 cplx_x(438) → enzyme_1AGPEAT1819Z1845Z9Z12Z15Z_rev | several | - | - | -
enzymeForm_1AGPEAT1829Z12Z1835Z9Z12Z_cplx_x(438) | 1.39473 cplx_x(438) → enzyme_1AGPEAT1829Z12Z1835Z9Z12Z | several | - | - | -
enzymeForm_1AGPEAT1829Z12Z1835Z9Z12Z_rev_cplx_x(438) | 1.39473 cplx_x(438) → enzyme_1AGPEAT1829Z12Z1835Z9Z12Z_rev | several | - | - | -
enzymeForm_NanoG0911_chl_cplx_x(438) | 1.39473 cplx_x(438) → enzyme_NanoG0911_chl | several | - | - | -
enzymeForm_NanoG0911_chl_rev_cplx_x(438) | 1.39473 cplx_x(438) → enzyme_NanoG0911_chl_rev | several | - | - | -
enzymeForm_NanoG0912_chl_cplx_x(438) | 1.39473 cplx_x(438) → enzyme_NanoG0912_chl | several | - | - | -
enzymeForm_NanoG0912_chl_rev_cplx_x(438) | 1.39473 cplx_x(438) → enzyme_NanoG0912_chl_rev | several | - | - | -
enzymeForm_NanoG0913_chl_cplx_x(438) | 1.39473 cplx_x(438) → enzyme_NanoG0913_chl | several | - | - | -
enzymeForm_NanoG0913_chl_rev_cplx_x(438) | 1.39473 cplx_x(438) → enzyme_NanoG0913_chl_rev | several | - | - | -
enzymeForm_NanoG0914_chl_cplx_x(438) | 1.39473 cplx_x(438) → enzyme_NanoG0914_chl | several | - | - | -
enzymeForm_NanoG0914_chl_rev_cplx_x(438) | 1.39473 cplx_x(438) → enzyme_NanoG0914_chl_rev | several | - | - | -
enzymeForm_NanoG0959_chl_cplx_x(438) | 1.39473 cplx_x(438) → enzyme_NanoG0959_chl | several | - | - | -
enzymeForm_NanoG0959_chl_rev_cplx_x(438) | 1.39473 cplx_x(438) → enzyme_NanoG0959_chl_rev | several | - | - | -
cplxForm_x(434) | protein_Cre03.g182650.t1.2 → cplx_x(434) | several | - | - | -
enzymeForm_1AGPEAT1801819Z_cplx_x(434) | 1.06119 cplx_x(434) → enzyme_1AGPEAT1801819Z | several | - | - | -
enzymeForm_1AGPEAT1801819Z_rev_cplx_x(434) | 1.06119 cplx_x(434) → enzyme_1AGPEAT1801819Z_rev | several | - | - | -
enzymeForm_1AGPEAT1801829Z12Z_cplx_x(434) | 1.06119 cplx_x(434) → enzyme_1AGPEAT1801829Z12Z | several | - | - | -
enzymeForm_1AGPEAT1801829Z12Z_rev_cplx_x(434) | 1.06119 cplx_x(434) → enzyme_1AGPEAT1801829Z12Z_rev | several | - | - | -
enzymeForm_1AGPEAT1801835Z9Z12Z_cplx_x(434) | 1.06119 cplx_x(434) → enzyme_1AGPEAT1801835Z9Z12Z | several | - | - | -
enzymeForm_1AGPEAT1801835Z9Z12Z_rev_cplx_x(434) | 1.06119 cplx_x(434) → enzyme_1AGPEAT1801835Z9Z12Z_rev | several | - | - | -
enzymeForm_1AGPEAT1801845Z9Z12Z15Z_cplx_x(434) | 1.06119 cplx_x(434) → enzyme_1AGPEAT1801845Z9Z12Z15Z | several | - | - | -
enzymeForm_1AGPEAT1801845Z9Z12Z15Z_rev_cplx_x(434) | 1.06119 cplx_x(434) → enzyme_1AGPEAT1801845Z9Z12Z15Z_rev | several | - | - | -
enzymeForm_1AGPEAT18111Z1819Z_cplx_x(434) | 1.06119 cplx_x(434) → enzyme_1AGPEAT18111Z1819Z | several | - | - | -
enzymeForm_1AGPEAT18111Z1819Z_rev_cplx_x(434) | 1.06119 cplx_x(434) → enzyme_1AGPEAT18111Z1819Z_rev | several | - | - | -
enzymeForm_1AGPEAT18111Z1829Z12Z_cplx_x(434) | 1.06119 cplx_x(434) → enzyme_1AGPEAT18111Z1829Z12Z | several | - | - | -
enzymeForm_1AGPEAT18111Z1829Z12Z_rev_cplx_x(434) | 1.06119 cplx_x(434) → enzyme_1AGPEAT18111Z1829Z12Z_rev | several | - | - | -
enzymeForm_1AGPEAT18111Z1835Z9Z12Z_cplx_x(434) | 1.06119 cplx_x(434) → enzyme_1AGPEAT18111Z1835Z9Z12Z | several | - | - | -
enzymeForm_1AGPEAT18111Z1835Z9Z12Z_rev_cplx_x(434) | 1.06119 cplx_x(434) → enzyme_1AGPEAT18111Z1835Z9Z12Z_rev | several | - | - | -
enzymeForm_1AGPEAT18111Z1845Z9Z12Z15Z_cplx_x(434) | 1.06119 cplx_x(434) → enzyme_1AGPEAT18111Z1845Z9Z12Z15Z | several | - | - | -
enzymeForm_1AGPEAT18111Z1845Z9Z12Z15Z_rev_cplx_x(434) | 1.06119 cplx_x(434) → enzyme_1AGPEAT18111Z1845Z9Z12Z15Z_rev | several | - | - | -
enzymeForm_1AGPEAT1819Z1819Z_cplx_x(434) | 1.06119 cplx_x(434) → enzyme_1AGPEAT1819Z1819Z | several | - | - | -
enzymeForm_1AGPEAT1819Z1819Z_rev_cplx_x(434) | 1.06119 cplx_x(434) → enzyme_1AGPEAT1819Z1819Z_rev | several | - | - | -
enzymeForm_1AGPEAT1819Z1829Z12Z_cplx_x(434) | 1.06119 cplx_x(434) → enzyme_1AGPEAT1819Z1829Z12Z | several | - | - | -
enzymeForm_1AGPEAT1819Z1829Z12Z_rev_cplx_x(434) | 1.06119 cplx_x(434) → enzyme_1AGPEAT1819Z1829Z12Z_rev | several | - | - | -
enzymeForm_1AGPEAT1819Z1835Z9Z12Z_cplx_x(434) | 1.06119 cplx_x(434) → enzyme_1AGPEAT1819Z1835Z9Z12Z | several | - | - | -
enzymeForm_1AGPEAT1819Z1835Z9Z12Z_rev_cplx_x(434) | 1.06119 cplx_x(434) → enzyme_1AGPEAT1819Z1835Z9Z12Z_rev | several | - | - | -
enzymeForm_1AGPEAT1819Z1845Z9Z12Z15Z_cplx_x(434) | 1.06119 cplx_x(434) → enzyme_1AGPEAT1819Z1845Z9Z12Z15Z | several | - | - | -
enzymeForm_1AGPEAT1819Z1845Z9Z12Z15Z_rev_cplx_x(434) | 1.06119 cplx_x(434) → enzyme_1AGPEAT1819Z1845Z9Z12Z15Z_rev | several | - | - | -
enzymeForm_1AGPEAT1829Z12Z1835Z9Z12Z_cplx_x(434) | 1.06119 cplx_x(434) → enzyme_1AGPEAT1829Z12Z1835Z9Z12Z | several | - | - | -
enzymeForm_1AGPEAT1829Z12Z1835Z9Z12Z_rev_cplx_x(434) | 1.06119 cplx_x(434) → enzyme_1AGPEAT1829Z12Z1835Z9Z12Z_rev | several | - | - | -
cplxForm_x(437) | protein_Cre12.g537641.t1.1 → cplx_x(437) | several | - | - | -
enzymeForm_1AGPEAT1801819Z_cplx_x(437) | 1.08129 cplx_x(437) → enzyme_1AGPEAT1801819Z | several | - | - | -
enzymeForm_1AGPEAT1801819Z_rev_cplx_x(437) | 1.08129 cplx_x(437) → enzyme_1AGPEAT1801819Z_rev | several | - | - | -
enzymeForm_1AGPEAT1801829Z12Z_cplx_x(437) | 1.08129 cplx_x(437) → enzyme_1AGPEAT1801829Z12Z | several | - | - | -
enzymeForm_1AGPEAT1801829Z12Z_rev_cplx_x(437) | 1.08129 cplx_x(437) → enzyme_1AGPEAT1801829Z12Z_rev | several | - | - | -
enzymeForm_1AGPEAT1801835Z9Z12Z_cplx_x(437) | 1.08129 cplx_x(437) → enzyme_1AGPEAT1801835Z9Z12Z | several | - | - | -
enzymeForm_1AGPEAT1801835Z9Z12Z_rev_cplx_x(437) | 1.08129 cplx_x(437) → enzyme_1AGPEAT1801835Z9Z12Z_rev | several | - | - | -
enzymeForm_1AGPEAT1801845Z9Z12Z15Z_cplx_x(437) | 1.08129 cplx_x(437) → enzyme_1AGPEAT1801845Z9Z12Z15Z | several | - | - | -
enzymeForm_1AGPEAT1801845Z9Z12Z15Z_rev_cplx_x(437) | 1.08129 cplx_x(437) → enzyme_1AGPEAT1801845Z9Z12Z15Z_rev | several | - | - | -
enzymeForm_1AGPEAT18111Z1819Z_cplx_x(437) | 1.08129 cplx_x(437) → enzyme_1AGPEAT18111Z1819Z | several | - | - | -
enzymeForm_1AGPEAT18111Z1819Z_rev_cplx_x(437) | 1.08129 cplx_x(437) → enzyme_1AGPEAT18111Z1819Z_rev | several | - | - | -
enzymeForm_1AGPEAT18111Z1829Z12Z_cplx_x(437) | 1.08129 cplx_x(437) → enzyme_1AGPEAT18111Z1829Z12Z | several | - | - | -
enzymeForm_1AGPEAT18111Z1829Z12Z_rev_cplx_x(437) | 1.08129 cplx_x(437) → enzyme_1AGPEAT18111Z1829Z12Z_rev | several | - | - | -
enzymeForm_1AGPEAT18111Z1835Z9Z12Z_cplx_x(437) | 1.08129 cplx_x(437) → enzyme_1AGPEAT18111Z1835Z9Z12Z | several | - | - | -
enzymeForm_1AGPEAT18111Z1835Z9Z12Z_rev_cplx_x(437) | 1.08129 cplx_x(437) → enzyme_1AGPEAT18111Z1835Z9Z12Z_rev | several | - | - | -
enzymeForm_1AGPEAT18111Z1845Z9Z12Z15Z_cplx_x(437) | 1.08129 cplx_x(437) → enzyme_1AGPEAT18111Z1845Z9Z12Z15Z | several | - | - | -
enzymeForm_1AGPEAT18111Z1845Z9Z12Z15Z_rev_cplx_x(437) | 1.08129 cplx_x(437) → enzyme_1AGPEAT18111Z1845Z9Z12Z15Z_rev | several | - | - | -
enzymeForm_1AGPEAT1819Z1819Z_cplx_x(437) | 1.08129 cplx_x(437) → enzyme_1AGPEAT1819Z1819Z | several | - | - | -
enzymeForm_1AGPEAT1819Z1819Z_rev_cplx_x(437) | 1.08129 cplx_x(437) → enzyme_1AGPEAT1819Z1819Z_rev | several | - | - | -
enzymeForm_1AGPEAT1819Z1829Z12Z_cplx_x(437) | 1.08129 cplx_x(437) → enzyme_1AGPEAT1819Z1829Z12Z | several | - | - | -
enzymeForm_1AGPEAT1819Z1829Z12Z_rev_cplx_x(437) | 1.08129 cplx_x(437) → enzyme_1AGPEAT1819Z1829Z12Z_rev | several | - | - | -
enzymeForm_1AGPEAT1819Z1835Z9Z12Z_cplx_x(437) | 1.08129 cplx_x(437) → enzyme_1AGPEAT1819Z1835Z9Z12Z | several | - | - | -
enzymeForm_1AGPEAT1819Z1835Z9Z12Z_rev_cplx_x(437) | 1.08129 cplx_x(437) → enzyme_1AGPEAT1819Z1835Z9Z12Z_rev | several | - | - | -
enzymeForm_1AGPEAT1819Z1845Z9Z12Z15Z_cplx_x(437) | 1.08129 cplx_x(437) → enzyme_1AGPEAT1819Z1845Z9Z12Z15Z | several | - | - | -
enzymeForm_1AGPEAT1819Z1845Z9Z12Z15Z_rev_cplx_x(437) | 1.08129 cplx_x(437) → enzyme_1AGPEAT1819Z1845Z9Z12Z15Z_rev | several | - | - | -
enzymeForm_1AGPEAT1829Z12Z1835Z9Z12Z_cplx_x(437) | 1.08129 cplx_x(437) → enzyme_1AGPEAT1829Z12Z1835Z9Z12Z | several | - | - | -
enzymeForm_1AGPEAT1829Z12Z1835Z9Z12Z_rev_cplx_x(437) | 1.08129 cplx_x(437) → enzyme_1AGPEAT1829Z12Z1835Z9Z12Z_rev | several | - | - | -
cplxForm_x(436) | protein_Cre10.g460350.t1.1 → cplx_x(436) | several | - | - | -
enzymeForm_1AGPEAT1801819Z_cplx_x(436) | 1.08356 cplx_x(436) → enzyme_1AGPEAT1801819Z | several | - | - | -
enzymeForm_1AGPEAT1801819Z_rev_cplx_x(436) | 1.08356 cplx_x(436) → enzyme_1AGPEAT1801819Z_rev | several | - | - | -
enzymeForm_1AGPEAT1801829Z12Z_cplx_x(436) | 1.08356 cplx_x(436) → enzyme_1AGPEAT1801829Z12Z | several | - | - | -
enzymeForm_1AGPEAT1801829Z12Z_rev_cplx_x(436) | 1.08356 cplx_x(436) → enzyme_1AGPEAT1801829Z12Z_rev | several | - | - | -
enzymeForm_1AGPEAT1801835Z9Z12Z_cplx_x(436) | 1.08356 cplx_x(436) → enzyme_1AGPEAT1801835Z9Z12Z | several | - | - | -
enzymeForm_1AGPEAT1801835Z9Z12Z_rev_cplx_x(436) | 1.08356 cplx_x(436) → enzyme_1AGPEAT1801835Z9Z12Z_rev | several | - | - | -
enzymeForm_1AGPEAT1801845Z9Z12Z15Z_cplx_x(436) | 1.08356 cplx_x(436) → enzyme_1AGPEAT1801845Z9Z12Z15Z | several | - | - | -
enzymeForm_1AGPEAT1801845Z9Z12Z15Z_rev_cplx_x(436) | 1.08356 cplx_x(436) → enzyme_1AGPEAT1801845Z9Z12Z15Z_rev | several | - | - | -
enzymeForm_1AGPEAT18111Z1819Z_cplx_x(436) | 1.08356 cplx_x(436) → enzyme_1AGPEAT18111Z1819Z | several | - | - | -
enzymeForm_1AGPEAT18111Z1819Z_rev_cplx_x(436) | 1.08356 cplx_x(436) → enzyme_1AGPEAT18111Z1819Z_rev | several | - | - | -
enzymeForm_1AGPEAT18111Z1829Z12Z_cplx_x(436) | 1.08356 cplx_x(436) → enzyme_1AGPEAT18111Z1829Z12Z | several | - | - | -
enzymeForm_1AGPEAT18111Z1829Z12Z_rev_cplx_x(436) | 1.08356 cplx_x(436) → enzyme_1AGPEAT18111Z1829Z12Z_rev | several | - | - | -
enzymeForm_1AGPEAT18111Z1835Z9Z12Z_cplx_x(436) | 1.08356 cplx_x(436) → enzyme_1AGPEAT18111Z1835Z9Z12Z | several | - | - | -
enzymeForm_1AGPEAT18111Z1835Z9Z12Z_rev_cplx_x(436) | 1.08356 cplx_x(436) → enzyme_1AGPEAT18111Z1835Z9Z12Z_rev | several | - | - | -
enzymeForm_1AGPEAT18111Z1845Z9Z12Z15Z_cplx_x(436) | 1.08356 cplx_x(436) → enzyme_1AGPEAT18111Z1845Z9Z12Z15Z | several | - | - | -
enzymeForm_1AGPEAT18111Z1845Z9Z12Z15Z_rev_cplx_x(436) | 1.08356 cplx_x(436) → enzyme_1AGPEAT18111Z1845Z9Z12Z15Z_rev | several | - | - | -
enzymeForm_1AGPEAT1819Z1819Z_cplx_x(436) | 1.08356 cplx_x(436) → enzyme_1AGPEAT1819Z1819Z | several | - | - | -
enzymeForm_1AGPEAT1819Z1819Z_rev_cplx_x(436) | 1.08356 cplx_x(436) → enzyme_1AGPEAT1819Z1819Z_rev | several | - | - | -
enzymeForm_1AGPEAT1819Z1829Z12Z_cplx_x(436) | 1.08356 cplx_x(436) → enzyme_1AGPEAT1819Z1829Z12Z | several | - | - | -
enzymeForm_1AGPEAT1819Z1829Z12Z_rev_cplx_x(436) | 1.08356 cplx_x(436) → enzyme_1AGPEAT1819Z1829Z12Z_rev | several | - | - | -
enzymeForm_1AGPEAT1819Z1835Z9Z12Z_cplx_x(436) | 1.08356 cplx_x(436) → enzyme_1AGPEAT1819Z1835Z9Z12Z | several | - | - | -
enzymeForm_1AGPEAT1819Z1835Z9Z12Z_rev_cplx_x(436) | 1.08356 cplx_x(436) → enzyme_1AGPEAT1819Z1835Z9Z12Z_rev | several | - | - | -
enzymeForm_1AGPEAT1819Z1845Z9Z12Z15Z_cplx_x(436) | 1.08356 cplx_x(436) → enzyme_1AGPEAT1819Z1845Z9Z12Z15Z | several | - | - | -
enzymeForm_1AGPEAT1819Z1845Z9Z12Z15Z_rev_cplx_x(436) | 1.08356 cplx_x(436) → enzyme_1AGPEAT1819Z1845Z9Z12Z15Z_rev | several | - | - | -
enzymeForm_1AGPEAT1829Z12Z1835Z9Z12Z_cplx_x(436) | 1.08356 cplx_x(436) → enzyme_1AGPEAT1829Z12Z1835Z9Z12Z | several | - | - | -
enzymeForm_1AGPEAT1829Z12Z1835Z9Z12Z_rev_cplx_x(436) | 1.08356 cplx_x(436) → enzyme_1AGPEAT1829Z12Z1835Z9Z12Z_rev | several | - | - | -
cplxForm_x(435) | protein_Cre05.g248150.t1.2 → cplx_x(435) | several | - | - | -
enzymeForm_1AGPEAT1801819Z_cplx_x(435) | 1.43746 cplx_x(435) → enzyme_1AGPEAT1801819Z | several | - | - | -
enzymeForm_1AGPEAT1801819Z_rev_cplx_x(435) | 1.43746 cplx_x(435) → enzyme_1AGPEAT1801819Z_rev | several | - | - | -
enzymeForm_1AGPEAT1801829Z12Z_cplx_x(435) | 1.43746 cplx_x(435) → enzyme_1AGPEAT1801829Z12Z | several | - | - | -
enzymeForm_1AGPEAT1801829Z12Z_rev_cplx_x(435) | 1.43746 cplx_x(435) → enzyme_1AGPEAT1801829Z12Z_rev | several | - | - | -
enzymeForm_1AGPEAT1801835Z9Z12Z_cplx_x(435) | 1.43746 cplx_x(435) → enzyme_1AGPEAT1801835Z9Z12Z | several | - | - | -
enzymeForm_1AGPEAT1801835Z9Z12Z_rev_cplx_x(435) | 1.43746 cplx_x(435) → enzyme_1AGPEAT1801835Z9Z12Z_rev | several | - | - | -
enzymeForm_1AGPEAT1801845Z9Z12Z15Z_cplx_x(435) | 1.43746 cplx_x(435) → enzyme_1AGPEAT1801845Z9Z12Z15Z | several | - | - | -
enzymeForm_1AGPEAT1801845Z9Z12Z15Z_rev_cplx_x(435) | 1.43746 cplx_x(435) → enzyme_1AGPEAT1801845Z9Z12Z15Z_rev | several | - | - | -
enzymeForm_1AGPEAT18111Z1819Z_cplx_x(435) | 1.43746 cplx_x(435) → enzyme_1AGPEAT18111Z1819Z | several | - | - | -
enzymeForm_1AGPEAT18111Z1819Z_rev_cplx_x(435) | 1.43746 cplx_x(435) → enzyme_1AGPEAT18111Z1819Z_rev | several | - | - | -
enzymeForm_1AGPEAT18111Z1829Z12Z_cplx_x(435) | 1.43746 cplx_x(435) → enzyme_1AGPEAT18111Z1829Z12Z | several | - | - | -
enzymeForm_1AGPEAT18111Z1829Z12Z_rev_cplx_x(435) | 1.43746 cplx_x(435) → enzyme_1AGPEAT18111Z1829Z12Z_rev | several | - | - | -
enzymeForm_1AGPEAT18111Z1835Z9Z12Z_cplx_x(435) | 1.43746 cplx_x(435) → enzyme_1AGPEAT18111Z1835Z9Z12Z | several | - | - | -
enzymeForm_1AGPEAT18111Z1835Z9Z12Z_rev_cplx_x(435) | 1.43746 cplx_x(435) → enzyme_1AGPEAT18111Z1835Z9Z12Z_rev | several | - | - | -
enzymeForm_1AGPEAT18111Z1845Z9Z12Z15Z_cplx_x(435) | 1.43746 cplx_x(435) → enzyme_1AGPEAT18111Z1845Z9Z12Z15Z | several | - | - | -
enzymeForm_1AGPEAT18111Z1845Z9Z12Z15Z_rev_cplx_x(435) | 1.43746 cplx_x(435) → enzyme_1AGPEAT18111Z1845Z9Z12Z15Z_rev | several | - | - | -
enzymeForm_1AGPEAT1819Z1819Z_cplx_x(435) | 1.43746 cplx_x(435) → enzyme_1AGPEAT1819Z1819Z | several | - | - | -
enzymeForm_1AGPEAT1819Z1819Z_rev_cplx_x(435) | 1.43746 cplx_x(435) → enzyme_1AGPEAT1819Z1819Z_rev | several | - | - | -
enzymeForm_1AGPEAT1819Z1829Z12Z_cplx_x(435) | 1.43746 cplx_x(435) → enzyme_1AGPEAT1819Z1829Z12Z | several | - | - | -
enzymeForm_1AGPEAT1819Z1829Z12Z_rev_cplx_x(435) | 1.43746 cplx_x(435) → enzyme_1AGPEAT1819Z1829Z12Z_rev | several | - | - | -
enzymeForm_1AGPEAT1819Z1835Z9Z12Z_cplx_x(435) | 1.43746 cplx_x(435) → enzyme_1AGPEAT1819Z1835Z9Z12Z | several | - | - | -
enzymeForm_1AGPEAT1819Z1835Z9Z12Z_rev_cplx_x(435) | 1.43746 cplx_x(435) → enzyme_1AGPEAT1819Z1835Z9Z12Z_rev | several | - | - | -
enzymeForm_1AGPEAT1819Z1845Z9Z12Z15Z_cplx_x(435) | 1.43746 cplx_x(435) → enzyme_1AGPEAT1819Z1845Z9Z12Z15Z | several | - | - | -
enzymeForm_1AGPEAT1819Z1845Z9Z12Z15Z_rev_cplx_x(435) | 1.43746 cplx_x(435) → enzyme_1AGPEAT1819Z1845Z9Z12Z15Z_rev | several | - | - | -
enzymeForm_1AGPEAT1829Z12Z1835Z9Z12Z_cplx_x(435) | 1.43746 cplx_x(435) → enzyme_1AGPEAT1829Z12Z1835Z9Z12Z | several | - | - | -
enzymeForm_1AGPEAT1829Z12Z1835Z9Z12Z_rev_cplx_x(435) | 1.43746 cplx_x(435) → enzyme_1AGPEAT1829Z12Z1835Z9Z12Z_rev | several | - | - | -
cplxForm_x(439) | protein_Cre10.g419800.t1.2 → cplx_x(439) | several | - | - | -
enzymeForm_CDIPT18111Z160_cplx_x(439) | 1.95146 cplx_x(439) → enzyme_CDIPT18111Z160 | several | - | - | -
enzymeForm_CDIPT18111Z160_rev_cplx_x(439) | 1.95146 cplx_x(439) → enzyme_CDIPT18111Z160_rev | several | - | - | -
enzymeForm_CDIPT1819Z160_cplx_x(439) | 1.95146 cplx_x(439) → enzyme_CDIPT1819Z160 | several | - | - | -
enzymeForm_CDIPT1819Z160_rev_cplx_x(439) | 1.95146 cplx_x(439) → enzyme_CDIPT1819Z160_rev | several | - | - | -
cplxForm_x(441) | protein_Cre12.g489050.t1.2 → cplx_x(441) | several | - | - | -
enzymeForm_CDPDAGS18111Z160_cplx_x(441) | 1.48373 cplx_x(441) → enzyme_CDPDAGS18111Z160 | several | - | - | -
enzymeForm_CDPDAGS18111Z160_rev_cplx_x(441) | 1.48373 cplx_x(441) → enzyme_CDPDAGS18111Z160_rev | several | - | - | -
enzymeForm_CDPDAGS1819Z160_cplx_x(441) | 1.48373 cplx_x(441) → enzyme_CDPDAGS1819Z160 | several | - | - | -
enzymeForm_CDPDAGS1819Z160_rev_cplx_x(441) | 1.48373 cplx_x(441) → enzyme_CDPDAGS1819Z160_rev | several | - | - | -
cplxForm_x(440) | protein_Cre03.g186200.t1.2 → cplx_x(440) | several | - | - | -
enzymeForm_CDPDAGS18111Z160_cplx_x(440) | 1.21823 cplx_x(440) → enzyme_CDPDAGS18111Z160 | several | - | - | -
enzymeForm_CDPDAGS18111Z160_rev_cplx_x(440) | 1.21823 cplx_x(440) → enzyme_CDPDAGS18111Z160_rev | several | - | - | -
enzymeForm_CDPDAGS1819Z160_cplx_x(440) | 1.21823 cplx_x(440) → enzyme_CDPDAGS1819Z160 | several | - | - | -
enzymeForm_CDPDAGS1819Z160_rev_cplx_x(440) | 1.21823 cplx_x(440) → enzyme_CDPDAGS1819Z160_rev | several | - | - | -
enzymeForm_NanoG0930_chl_cplx_x(440) | 1.21823 cplx_x(440) → enzyme_NanoG0930_chl | several | - | - | -
enzymeForm_NanoG0930_chl_rev_cplx_x(440) | 1.21823 cplx_x(440) → enzyme_NanoG0930_chl_rev | several | - | - | -
enzymeForm_NanoG0933_chl_cplx_x(440) | 1.21823 cplx_x(440) → enzyme_NanoG0933_chl | several | - | - | -
enzymeForm_NanoG0933_chl_rev_cplx_x(440) | 1.21823 cplx_x(440) → enzyme_NanoG0933_chl_rev | several | - | - | -
enzymeForm_NanoG0935_chl_cplx_x(440) | 1.21823 cplx_x(440) → enzyme_NanoG0935_chl | several | - | - | -
enzymeForm_NanoG0935_chl_rev_cplx_x(440) | 1.21823 cplx_x(440) → enzyme_NanoG0935_chl_rev | several | - | - | -
enzymeForm_NanoG0937_chl_cplx_x(440) | 1.21823 cplx_x(440) → enzyme_NanoG0937_chl | several | - | - | -
enzymeForm_NanoG0937_chl_rev_cplx_x(440) | 1.21823 cplx_x(440) → enzyme_NanoG0937_chl_rev | several | - | - | -
enzymeForm_NanoG0939_chl_cplx_x(440) | 1.21823 cplx_x(440) → enzyme_NanoG0939_chl | several | - | - | -
enzymeForm_NanoG0939_chl_rev_cplx_x(440) | 1.21823 cplx_x(440) → enzyme_NanoG0939_chl_rev | several | - | - | -
enzymeForm_NanoG1626_chl_cplx_x(440) | 1.21823 cplx_x(440) → enzyme_NanoG1626_chl | several | - | - | -
enzymeForm_NanoG1626_chl_rev_cplx_x(440) | 1.21823 cplx_x(440) → enzyme_NanoG1626_chl_rev | several | - | - | -
enzymeForm_NanoG1685_chl_cplx_x(440) | 1.21823 cplx_x(440) → enzyme_NanoG1685_chl | several | - | - | -
enzymeForm_NanoG1685_chl_rev_cplx_x(440) | 1.21823 cplx_x(440) → enzyme_NanoG1685_chl_rev | several | - | - | -
enzymeForm_NanoG1686_chl_cplx_x(440) | 1.21823 cplx_x(440) → enzyme_NanoG1686_chl | several | - | - | -
enzymeForm_NanoG1686_chl_rev_cplx_x(440) | 1.21823 cplx_x(440) → enzyme_NanoG1686_chl_rev | several | - | - | -
cplxForm_x(442) | protein_Cre06.g291600.t1.1 → cplx_x(442) | several | - | - | -
enzymeForm_ETHAK_cplx_x(442) | 1.27842 cplx_x(442) → enzyme_ETHAK | several | - | - | -
enzymeForm_ETHAK_rev_cplx_x(442) | 1.27842 cplx_x(442) → enzyme_ETHAK_rev | several | - | - | -
cplxForm_x(443) | protein_Cre06.g291600.t2.1 → cplx_x(443) | several | - | - | -
enzymeForm_ETHAK_cplx_x(443) | 1.02472 cplx_x(443) → enzyme_ETHAK | several | - | - | -
enzymeForm_ETHAK_rev_cplx_x(443) | 1.02472 cplx_x(443) → enzyme_ETHAK_rev | several | - | - | -
cplxForm_x(444) | protein_Cre12.g538450.t1.2 → cplx_x(444) | several | - | - | -
enzymeForm_ETHAPT1801819Z_cplx_x(444) | 1.40284 cplx_x(444) → enzyme_ETHAPT1801819Z | several | - | - | -
enzymeForm_ETHAPT1801819Z_rev_cplx_x(444) | 1.40284 cplx_x(444) → enzyme_ETHAPT1801819Z_rev | several | - | - | -
enzymeForm_ETHAPT18111Z1819Z_cplx_x(444) | 1.40284 cplx_x(444) → enzyme_ETHAPT18111Z1819Z | several | - | - | -
enzymeForm_ETHAPT18111Z1819Z_rev_cplx_x(444) | 1.40284 cplx_x(444) → enzyme_ETHAPT18111Z1819Z_rev | several | - | - | -
enzymeForm_ETHAPT1819Z1819Z_cplx_x(444) | 1.40284 cplx_x(444) → enzyme_ETHAPT1819Z1819Z | several | - | - | -
enzymeForm_ETHAPT1819Z1819Z_rev_cplx_x(444) | 1.40284 cplx_x(444) → enzyme_ETHAPT1819Z1819Z_rev | several | - | - | -
cplxForm_x(446) | protein_Cre16.g683850.t1.1 → cplx_x(446) | several | - | - | -
enzymeForm_GPDDA2_cplx_x(446) | 1.39509 cplx_x(446) → enzyme_GPDDA2 | several | - | - | -
enzymeForm_GPDDA2_rev_cplx_x(446) | 1.39509 cplx_x(446) → enzyme_GPDDA2_rev | several | - | - | -
cplxForm_x(447) | protein_Cre16.g683900.t1.1 → cplx_x(447) | several | - | - | -
enzymeForm_GPDDA2_cplx_x(447) | 1.39775 cplx_x(447) → enzyme_GPDDA2 | several | - | - | -
enzymeForm_GPDDA2_rev_cplx_x(447) | 1.39775 cplx_x(447) → enzyme_GPDDA2_rev | several | - | - | -
cplxForm_x(448) | protein_Cre17.g699850.t1.2 → cplx_x(448) | several | - | - | -
enzymeForm_GPDDA2_cplx_x(448) | 1.37158 cplx_x(448) → enzyme_GPDDA2 | several | - | - | -
enzymeForm_GPDDA2_rev_cplx_x(448) | 1.37158 cplx_x(448) → enzyme_GPDDA2_rev | several | - | - | -
cplxForm_x(445) | protein_Cre03.g203600.t1.2 → cplx_x(445) | several | - | - | -
enzymeForm_GPDDA2_cplx_x(445) | 1.29031 cplx_x(445) → enzyme_GPDDA2 | several | - | - | -
enzymeForm_GPDDA2_rev_cplx_x(445) | 1.29031 cplx_x(445) → enzyme_GPDDA2_rev | several | - | - | -
cplxForm_x(450) | protein_Cre06.g262400.t1.1 → cplx_x(450) | several | - | - | -
enzymeForm_LPLPS1AGPE180_cplx_x(450) | 0.44505 cplx_x(450) → enzyme_LPLPS1AGPE180 | several | - | - | -
enzymeForm_LPLPS1AGPE180_rev_cplx_x(450) | 0.44505 cplx_x(450) → enzyme_LPLPS1AGPE180_rev | several | - | - | -
enzymeForm_LPLPS1AGPE18111Z_cplx_x(450) | 0.44505 cplx_x(450) → enzyme_LPLPS1AGPE18111Z | several | - | - | -
enzymeForm_LPLPS1AGPE18111Z_rev_cplx_x(450) | 0.44505 cplx_x(450) → enzyme_LPLPS1AGPE18111Z_rev | several | - | - | -
enzymeForm_LPLPS1AGPE1819Z_cplx_x(450) | 0.44505 cplx_x(450) → enzyme_LPLPS1AGPE1819Z | several | - | - | -
enzymeForm_LPLPS1AGPE1819Z_rev_cplx_x(450) | 0.44505 cplx_x(450) → enzyme_LPLPS1AGPE1819Z_rev | several | - | - | -
enzymeForm_LPLPS1AGPE1829Z12Z_cplx_x(450) | 0.44505 cplx_x(450) → enzyme_LPLPS1AGPE1829Z12Z | several | - | - | -
enzymeForm_LPLPS1AGPE1829Z12Z_rev_cplx_x(450) | 0.44505 cplx_x(450) → enzyme_LPLPS1AGPE1829Z12Z_rev | several | - | - | -
cplxForm_x(449) | protein_Cre03.g164350.t1.1 → cplx_x(449) | several | - | - | -
enzymeForm_LPLPS1AGPE180_cplx_x(449) | 2.13345 cplx_x(449) → enzyme_LPLPS1AGPE180 | several | - | - | -
enzymeForm_LPLPS1AGPE180_rev_cplx_x(449) | 2.13345 cplx_x(449) → enzyme_LPLPS1AGPE180_rev | several | - | - | -
enzymeForm_LPLPS1AGPE18111Z_cplx_x(449) | 2.13345 cplx_x(449) → enzyme_LPLPS1AGPE18111Z | several | - | - | -
enzymeForm_LPLPS1AGPE18111Z_rev_cplx_x(449) | 2.13345 cplx_x(449) → enzyme_LPLPS1AGPE18111Z_rev | several | - | - | -
enzymeForm_LPLPS1AGPE1819Z_cplx_x(449) | 2.13345 cplx_x(449) → enzyme_LPLPS1AGPE1819Z | several | - | - | -
enzymeForm_LPLPS1AGPE1819Z_rev_cplx_x(449) | 2.13345 cplx_x(449) → enzyme_LPLPS1AGPE1819Z_rev | several | - | - | -
enzymeForm_LPLPS1AGPE1829Z12Z_cplx_x(449) | 2.13345 cplx_x(449) → enzyme_LPLPS1AGPE1829Z12Z | several | - | - | -
enzymeForm_LPLPS1AGPE1829Z12Z_rev_cplx_x(449) | 2.13345 cplx_x(449) → enzyme_LPLPS1AGPE1829Z12Z_rev | several | - | - | -
enzymeForm_NanoG1014_chl_cplx_x(449) | 2.13345 cplx_x(449) → enzyme_NanoG1014_chl | several | - | - | -
NanoG1014_chl | H2O [H] + glytri [H] + 4.2735 enzyme_NanoG1014_chl → H+ [H] + 12db [H] + bta [H] + 4.2735 enzyme_NanoG1014_chl_rev | several | - | Cre08.g363500.t1.2 or Cre14.g611552.t1.1 or Cre03.g171350.t1.2 or Cre07.g322900.t1.1 or Cre03.g158800.t3.1 or Cre03.g164350.t1.1 or Cre14.g611552.t1.1 or Cre17.g699100.t1.1 | -
enzymeForm_NanoG1014_chl_rev_cplx_x(449) | 2.13345 cplx_x(449) → enzyme_NanoG1014_chl_rev | several | - | - | -
cplxForm_x(451) | protein_Cre10.g425100.t1.2 → cplx_x(451) | several | - | - | -
enzymeForm_LPLPS1AGPE180_cplx_x(451) | 0.404123 cplx_x(451) → enzyme_LPLPS1AGPE180 | several | - | - | -
enzymeForm_LPLPS1AGPE180_rev_cplx_x(451) | 0.404123 cplx_x(451) → enzyme_LPLPS1AGPE180_rev | several | - | - | -
enzymeForm_LPLPS1AGPE18111Z_cplx_x(451) | 0.404123 cplx_x(451) → enzyme_LPLPS1AGPE18111Z | several | - | - | -
enzymeForm_LPLPS1AGPE18111Z_rev_cplx_x(451) | 0.404123 cplx_x(451) → enzyme_LPLPS1AGPE18111Z_rev | several | - | - | -
enzymeForm_LPLPS1AGPE1819Z_cplx_x(451) | 0.404123 cplx_x(451) → enzyme_LPLPS1AGPE1819Z | several | - | - | -
enzymeForm_LPLPS1AGPE1819Z_rev_cplx_x(451) | 0.404123 cplx_x(451) → enzyme_LPLPS1AGPE1819Z_rev | several | - | - | -
enzymeForm_LPLPS1AGPE1829Z12Z_cplx_x(451) | 0.404123 cplx_x(451) → enzyme_LPLPS1AGPE1829Z12Z | several | - | - | -
enzymeForm_LPLPS1AGPE1829Z12Z_rev_cplx_x(451) | 0.404123 cplx_x(451) → enzyme_LPLPS1AGPE1829Z12Z_rev | several | - | - | -
enzymeForm_PLPSA21801819Z_cplx_x(451) | 0.404123 cplx_x(451) → enzyme_PLPSA21801819Z | several | - | - | -
enzymeForm_PLPSA21801819Z_rev_cplx_x(451) | 0.404123 cplx_x(451) → enzyme_PLPSA21801819Z_rev | several | - | - | -
enzymeForm_PLPSA21801829Z12Z_cplx_x(451) | 0.404123 cplx_x(451) → enzyme_PLPSA21801829Z12Z | several | - | - | -
enzymeForm_PLPSA21801829Z12Z_rev_cplx_x(451) | 0.404123 cplx_x(451) → enzyme_PLPSA21801829Z12Z_rev | several | - | - | -
enzymeForm_PLPSA21801835Z9Z12Z_cplx_x(451) | 0.404123 cplx_x(451) → enzyme_PLPSA21801835Z9Z12Z | several | - | - | -
enzymeForm_PLPSA21801835Z9Z12Z_rev_cplx_x(451) | 0.404123 cplx_x(451) → enzyme_PLPSA21801835Z9Z12Z_rev | several | - | - | -
enzymeForm_PLPSA21801845Z9Z12Z15Z_cplx_x(451) | 0.404123 cplx_x(451) → enzyme_PLPSA21801845Z9Z12Z15Z | several | - | - | -
enzymeForm_PLPSA21801845Z9Z12Z15Z_rev_cplx_x(451) | 0.404123 cplx_x(451) → enzyme_PLPSA21801845Z9Z12Z15Z_rev | several | - | - | -
enzymeForm_PLPSA218111Z1819Z_cplx_x(451) | 0.404123 cplx_x(451) → enzyme_PLPSA218111Z1819Z | several | - | - | -
enzymeForm_PLPSA218111Z1819Z_rev_cplx_x(451) | 0.404123 cplx_x(451) → enzyme_PLPSA218111Z1819Z_rev | several | - | - | -
enzymeForm_PLPSA218111Z1829Z12Z_cplx_x(451) | 0.404123 cplx_x(451) → enzyme_PLPSA218111Z1829Z12Z | several | - | - | -
enzymeForm_PLPSA218111Z1829Z12Z_rev_cplx_x(451) | 0.404123 cplx_x(451) → enzyme_PLPSA218111Z1829Z12Z_rev | several | - | - | -
enzymeForm_PLPSA218111Z1835Z9Z12Z_cplx_x(451) | 0.404123 cplx_x(451) → enzyme_PLPSA218111Z1835Z9Z12Z | several | - | - | -
enzymeForm_PLPSA218111Z1835Z9Z12Z_rev_cplx_x(451) | 0.404123 cplx_x(451) → enzyme_PLPSA218111Z1835Z9Z12Z_rev | several | - | - | -
enzymeForm_PLPSA218111Z1845Z9Z12Z15Z_cplx_x(451) | 0.404123 cplx_x(451) → enzyme_PLPSA218111Z1845Z9Z12Z15Z | several | - | - | -
enzymeForm_PLPSA218111Z1845Z9Z12Z15Z_rev_cplx_x(451) | 0.404123 cplx_x(451) → enzyme_PLPSA218111Z1845Z9Z12Z15Z_rev | several | - | - | -
enzymeForm_PLPSA21819Z1819Z_cplx_x(451) | 0.404123 cplx_x(451) → enzyme_PLPSA21819Z1819Z | several | - | - | -
enzymeForm_PLPSA21819Z1819Z_rev_cplx_x(451) | 0.404123 cplx_x(451) → enzyme_PLPSA21819Z1819Z_rev | several | - | - | -
enzymeForm_PLPSA21819Z1829Z12Z_cplx_x(451) | 0.404123 cplx_x(451) → enzyme_PLPSA21819Z1829Z12Z | several | - | - | -
enzymeForm_PLPSA21819Z1829Z12Z_rev_cplx_x(451) | 0.404123 cplx_x(451) → enzyme_PLPSA21819Z1829Z12Z_rev | several | - | - | -
enzymeForm_PLPSA21819Z1835Z9Z12Z_cplx_x(451) | 0.404123 cplx_x(451) → enzyme_PLPSA21819Z1835Z9Z12Z | several | - | - | -
enzymeForm_PLPSA21819Z1835Z9Z12Z_rev_cplx_x(451) | 0.404123 cplx_x(451) → enzyme_PLPSA21819Z1835Z9Z12Z_rev | several | - | - | -
enzymeForm_PLPSA21819Z1845Z9Z12Z15Z_cplx_x(451) | 0.404123 cplx_x(451) → enzyme_PLPSA21819Z1845Z9Z12Z15Z | several | - | - | -
enzymeForm_PLPSA21819Z1845Z9Z12Z15Z_rev_cplx_x(451) | 0.404123 cplx_x(451) → enzyme_PLPSA21819Z1845Z9Z12Z15Z_rev | several | - | - | -
enzymeForm_PLPSA21829Z12Z1835Z9Z12Z_cplx_x(451) | 0.404123 cplx_x(451) → enzyme_PLPSA21829Z12Z1835Z9Z12Z | several | - | - | -
enzymeForm_PLPSA21829Z12Z1835Z9Z12Z_rev_cplx_x(451) | 0.404123 cplx_x(451) → enzyme_PLPSA21829Z12Z1835Z9Z12Z_rev | several | - | - | -
cplxForm_x(452) | protein_Cre12.g539000.t1.2 → cplx_x(452) | several | - | - | -
enzymeForm_PETHCT_cplx_x(452) | 1.25295 cplx_x(452) → enzyme_PETHCT | several | - | - | -
enzymeForm_PETHCT_rev_cplx_x(452) | 1.25295 cplx_x(452) → enzyme_PETHCT_rev | several | - | - | -
cplxForm_x(453) | protein_Cre02.g095106.t1.1 → cplx_x(453) | several | - | - | -
enzymeForm_PGPS18111Z160_cplx_x(453) | 1.87823 cplx_x(453) → enzyme_PGPS18111Z160 | several | - | - | -
enzymeForm_PGPS18111Z160_rev_cplx_x(453) | 1.87823 cplx_x(453) → enzyme_PGPS18111Z160_rev | several | - | - | -
enzymeForm_PGPS1819Z160_cplx_x(453) | 1.87823 cplx_x(453) → enzyme_PGPS1819Z160 | several | - | - | -
enzymeForm_PGPS1819Z160_rev_cplx_x(453) | 1.87823 cplx_x(453) → enzyme_PGPS1819Z160_rev | several | - | - | -
enzymeForm_NanoG1072_chl_cplx_x(453) | 1.87823 cplx_x(453) → enzyme_NanoG1072_chl | several | - | - | -
enzymeForm_NanoG1072_chl_rev_cplx_x(453) | 1.87823 cplx_x(453) → enzyme_NanoG1072_chl_rev | several | - | - | -
enzymeForm_NanoG1075_chl_cplx_x(453) | 1.87823 cplx_x(453) → enzyme_NanoG1075_chl | several | - | - | -
enzymeForm_NanoG1075_chl_rev_cplx_x(453) | 1.87823 cplx_x(453) → enzyme_NanoG1075_chl_rev | several | - | - | -
enzymeForm_NanoG1077_chl_cplx_x(453) | 1.87823 cplx_x(453) → enzyme_NanoG1077_chl | several | - | - | -
enzymeForm_NanoG1077_chl_rev_cplx_x(453) | 1.87823 cplx_x(453) → enzyme_NanoG1077_chl_rev | several | - | - | -
enzymeForm_NanoG1079_chl_cplx_x(453) | 1.87823 cplx_x(453) → enzyme_NanoG1079_chl | several | - | - | -
enzymeForm_NanoG1079_chl_rev_cplx_x(453) | 1.87823 cplx_x(453) → enzyme_NanoG1079_chl_rev | several | - | - | -
enzymeForm_NanoG1081_chl_cplx_x(453) | 1.87823 cplx_x(453) → enzyme_NanoG1081_chl | several | - | - | -
enzymeForm_NanoG1081_chl_rev_cplx_x(453) | 1.87823 cplx_x(453) → enzyme_NanoG1081_chl_rev | several | - | - | -
enzymeForm_NanoG1623_chl_cplx_x(453) | 1.87823 cplx_x(453) → enzyme_NanoG1623_chl | several | - | - | -
enzymeForm_NanoG1623_chl_rev_cplx_x(453) | 1.87823 cplx_x(453) → enzyme_NanoG1623_chl_rev | several | - | - | -
enzymeForm_NanoG1677_chl_cplx_x(453) | 1.87823 cplx_x(453) → enzyme_NanoG1677_chl | several | - | - | -
enzymeForm_NanoG1677_chl_rev_cplx_x(453) | 1.87823 cplx_x(453) → enzyme_NanoG1677_chl_rev | several | - | - | -
enzymeForm_NanoG1679_chl_cplx_x(453) | 1.87823 cplx_x(453) → enzyme_NanoG1679_chl | several | - | - | -
enzymeForm_NanoG1679_chl_rev_cplx_x(453) | 1.87823 cplx_x(453) → enzyme_NanoG1679_chl_rev | several | - | - | -
enzymeForm_NanoG1285_chl_cplx_x(453) | 1.87823 cplx_x(453) → enzyme_NanoG1285_chl | several | - | - | -
enzymeForm_NanoG1285_chl_rev_cplx_x(453) | 1.87823 cplx_x(453) → enzyme_NanoG1285_chl_rev | several | - | - | -
cplxForm_x(455) | protein_Cre13.g604700.t1.1 → cplx_x(455) | several | - | - | -
enzymeForm_PGPS18111Z160_cplx_x(455) | 1.58962 cplx_x(455) → enzyme_PGPS18111Z160 | several | - | - | -
enzymeForm_PGPS18111Z160_rev_cplx_x(455) | 1.58962 cplx_x(455) → enzyme_PGPS18111Z160_rev | several | - | - | -
enzymeForm_PGPS1819Z160_cplx_x(455) | 1.58962 cplx_x(455) → enzyme_PGPS1819Z160 | several | - | - | -
enzymeForm_PGPS1819Z160_rev_cplx_x(455) | 1.58962 cplx_x(455) → enzyme_PGPS1819Z160_rev | several | - | - | -
enzymeForm_NanoG1072_chl_cplx_x(455) | 1.58962 cplx_x(455) → enzyme_NanoG1072_chl | several | - | - | -
enzymeForm_NanoG1072_chl_rev_cplx_x(455) | 1.58962 cplx_x(455) → enzyme_NanoG1072_chl_rev | several | - | - | -
enzymeForm_NanoG1075_chl_cplx_x(455) | 1.58962 cplx_x(455) → enzyme_NanoG1075_chl | several | - | - | -
enzymeForm_NanoG1075_chl_rev_cplx_x(455) | 1.58962 cplx_x(455) → enzyme_NanoG1075_chl_rev | several | - | - | -
enzymeForm_NanoG1077_chl_cplx_x(455) | 1.58962 cplx_x(455) → enzyme_NanoG1077_chl | several | - | - | -
enzymeForm_NanoG1077_chl_rev_cplx_x(455) | 1.58962 cplx_x(455) → enzyme_NanoG1077_chl_rev | several | - | - | -
enzymeForm_NanoG1079_chl_cplx_x(455) | 1.58962 cplx_x(455) → enzyme_NanoG1079_chl | several | - | - | -
enzymeForm_NanoG1079_chl_rev_cplx_x(455) | 1.58962 cplx_x(455) → enzyme_NanoG1079_chl_rev | several | - | - | -
enzymeForm_NanoG1081_chl_cplx_x(455) | 1.58962 cplx_x(455) → enzyme_NanoG1081_chl | several | - | - | -
enzymeForm_NanoG1081_chl_rev_cplx_x(455) | 1.58962 cplx_x(455) → enzyme_NanoG1081_chl_rev | several | - | - | -
enzymeForm_NanoG1623_chl_cplx_x(455) | 1.58962 cplx_x(455) → enzyme_NanoG1623_chl | several | - | - | -
enzymeForm_NanoG1623_chl_rev_cplx_x(455) | 1.58962 cplx_x(455) → enzyme_NanoG1623_chl_rev | several | - | - | -
enzymeForm_NanoG1677_chl_cplx_x(455) | 1.58962 cplx_x(455) → enzyme_NanoG1677_chl | several | - | - | -
enzymeForm_NanoG1677_chl_rev_cplx_x(455) | 1.58962 cplx_x(455) → enzyme_NanoG1677_chl_rev | several | - | - | -
enzymeForm_NanoG1679_chl_cplx_x(455) | 1.58962 cplx_x(455) → enzyme_NanoG1679_chl | several | - | - | -
enzymeForm_NanoG1679_chl_rev_cplx_x(455) | 1.58962 cplx_x(455) → enzyme_NanoG1679_chl_rev | several | - | - | -
cplxForm_x(454) | protein_Cre03.g162601.t1.1 → cplx_x(454) | several | - | - | -
enzymeForm_PGPS18111Z160_cplx_x(454) | 1.72894 cplx_x(454) → enzyme_PGPS18111Z160 | several | - | - | -
enzymeForm_PGPS18111Z160_rev_cplx_x(454) | 1.72894 cplx_x(454) → enzyme_PGPS18111Z160_rev | several | - | - | -
enzymeForm_PGPS1819Z160_cplx_x(454) | 1.72894 cplx_x(454) → enzyme_PGPS1819Z160 | several | - | - | -
enzymeForm_PGPS1819Z160_rev_cplx_x(454) | 1.72894 cplx_x(454) → enzyme_PGPS1819Z160_rev | several | - | - | -
cplxForm_x(456) | protein_Cre02.g095000.t1.2 → cplx_x(456) | several | - | - | -
enzymeForm_PLPSA21801819Z_cplx_x(456) | 2.99735 cplx_x(456) → enzyme_PLPSA21801819Z | several | - | - | -
enzymeForm_PLPSA21801819Z_rev_cplx_x(456) | 2.99735 cplx_x(456) → enzyme_PLPSA21801819Z_rev | several | - | - | -
enzymeForm_PLPSA21801829Z12Z_cplx_x(456) | 2.99735 cplx_x(456) → enzyme_PLPSA21801829Z12Z | several | - | - | -
enzymeForm_PLPSA21801829Z12Z_rev_cplx_x(456) | 2.99735 cplx_x(456) → enzyme_PLPSA21801829Z12Z_rev | several | - | - | -
enzymeForm_PLPSA21801835Z9Z12Z_cplx_x(456) | 2.99735 cplx_x(456) → enzyme_PLPSA21801835Z9Z12Z | several | - | - | -